Pathway: Folate transport and metabolism - Afipia carboxidovorans OM5 (Goettingen)
KEGG pathway ocg04981
Organism: Afipia carboxidovorans OM5 (Goettingen) (Prokaryotes > Bacteria > Alphaproteobacteria > Afipia)
Genes are placed on KEGG's reference pathway by orthology. The organism may not use every step.
Class: Organismal Systems > Digestive system

Genes
  OCA5_c08100: 5-formyltetrahydrofolate cyclo-ligase family [K01934; EC 6.3.3.2]
  OCA5_c17080: hypothetical protein [K00287; EC 1.5.1.3]
  folA (OCA5_c26950): dihydrofolate reductase FolA [K00287; EC 1.5.1.3]
  glyA (OCA5_c21580): serine hydroxymethyltransferase GlyA [K00600; EC 2.1.2.1]
  thyA (OCA5_c26960): thymidylate synthase ThyA [K00560; EC 2.1.1.45]
  metH (OCA5_c06930): methionine synthase MetH [K00548; EC 2.1.1.13]
